Beta oxidation of di-unsaturated fatty acids (n-6) (peroxisomal) in Homo sapiens
Subsystem of Generic genome-scale metabolic model of Homo sapiens (lalith747/se23ucab012-imat-metabolic-pipeline), a genome-scale metabolic model of Homo sapiens. It holds 18 reactions and 10 genes.

reaction | equation | compartment | EC | gene rule | PMID
long-chain-acyl-CoA dehydrogenase (linoleoyl-CoA) | FAD + linoleoyl-CoA <-> FADH2 + trans,cis,cis-2,9,12-octadecatrienoyl-CoA | peroxisome | 1.3.8.8, 1.3.3.6 | ACOX3 or ACOX1 | 10407780, 11356167, 8973539
enoyl-CoA hydratase (trans,cis,cis-2,9,12-octadecatrienoyl-CoA) | H2O + trans,cis,cis-2,9,12-octadecatrienoyl-CoA -> (3S)-3-hydroxylinoleoyl-CoA | peroxisome | 4.2.1.17 | HADHA and EHHADH and ECI1 and ECI2 | 9920399, 10407780, 7923814, 9568246
3-hydroxyacyl-CoA dehydrogenase ((3S)-3-hydroxylinoleoyl-CoA) | (3S)-3-hydroxylinoleoyl-CoA + NAD+ -> 3-oxolinoleoyl-CoA + H+ + NADH | peroxisome | 1.1.1.35, 1.1.1.211 | ACAA1 and EHHADH and HSD17B4 | 7846063
acetyl-CoA C-acyltransferase (3-oxolinoleoyl-CoA) | 3-oxolinoleoyl-CoA + CoA -> acetyl-CoA + cis,cis-palmito-7,10-dienoyl-CoA | peroxisome | 2.3.1.16 | ACAA1 and MYO5B | 10407780, 9920399, 7923814, 9568246
long-chain-acyl-CoA dehydrogenase (cis,cis-palmito-7,10-dienoyl-CoA) | cis,cis-palmito-7,10-dienoyl-CoA + FAD <-> FADH2 + trans,cis,cis-2,7,10-hexadecatrienoyl-CoA | peroxisome | 1.3.8.8, 1.3.3.6 | ACOX3 or ACOX1 | 10407780, 11356167, 8973539
enoyl-CoA hydratase (trans,cis,cis-2,7,10-hexadecatrienoyl-CoA) | H2O + trans,cis,cis-2,7,10-hexadecatrienoyl-CoA -> (3S)-3-hydroxy-cis,cis-palmito-7,10-dienoyl-CoA | peroxisome | 4.2.1.17 | HADHA and EHHADH and ECI1 and ECI2 | 9920399, 9568246, 7923814, 10407780, 7775433, 10407780
3-hydroxyacyl-CoA dehydrogenase | (3S)-3-hydroxy-cis,cis-palmito-7,10-dienoyl-CoA + NAD+ -> 3-oxo-cis,cis-7,10-hexadecadienoyl-CoA + H+ + NADH | peroxisome | 1.1.1.35, 1.1.1.211 | ACAA1 and EHHADH and HSD17B4 | 10407780, 7775433
acetyl-CoA C-acyltransferase (3-oxo-cis,cis-7,10-hexadecadienoyl-CoA) | 3-oxo-cis,cis-7,10-hexadecadienoyl-CoA + CoA -> acetyl-CoA + (5Z,8Z)-tetradecadienoyl-CoA | peroxisome | 2.3.1.16 | ACAA1 and MYO5B | 10407780, 9568246, 7923814, 9920399, 7775433, 10407780
long-chain-acyl-CoA dehydrogenase (cis,cis-myristo-5,8-dienoyl-CoA) | (5Z,8Z)-tetradecadienoyl-CoA + FAD <-> FADH2 + trans-2-cis,cis-5,8-tetradecatrienoyl-CoA | peroxisome | 1.3.8.8, 1.3.3.6 | ACOX3 or ACOX1 | 10407780, 11356167, 8973539
enoyl-CoA hydratase (trans-2-cis,cis-5,8-tetradecatrienoyl-CoA) | H2O + trans-2-cis,cis-5,8-tetradecatrienoyl-CoA -> 3(S)-hydroxy-(5Z,8Z)-tetradecadienoyl-CoA | peroxisome | 4.2.1.17 | HADHA and EHHADH and ECI1 and ECI2 | 9920399, 10407780, 7923814, 9568246
3-hydroxyacyl-CoA dehydrogenase (3(S)-hydroxy-(5Z,8Z)-tetradecadienoyl-CoA) | 3(S)-hydroxy-(5Z,8Z)-tetradecadienoyl-CoA + NAD+ -> 3-oxo-cis,cis-5,8-tetradecadienoyl-CoA + H+ + NADH | peroxisome | 1.1.1.35, 1.1.1.211 | ACAA1 and EHHADH and HSD17B4 | 11451959
acetyl-CoA C-acyltransferase (3-oxo-cis,cis-5,8-tetradecadienoyl-CoA) | 3-oxo-cis,cis-5,8-tetradecadienoyl-CoA + CoA -> acetyl-CoA + cis,cis-3,6-dodecadienoyl-CoA | peroxisome | 2.3.1.16 | ACAA1 or SCP2 | 10407780, 9920399, 7923814, 9568246
cis,cis-3,6-Dodecadienoyl-CoA delta3-cis-delta2-trans-isomerase | cis,cis-3,6-dodecadienoyl-CoA -> trans,cis-lauro-2,6-dienoyl-CoA | peroxisome | 5.3.3.8 | HADHA and EHHADH and ECI1 and ECI2 | 10407780
enoyl-CoA hydratase (trans,cis-lauro-2,6-dienoyl-CoA) | H2O + trans,cis-lauro-2,6-dienoyl-CoA -> (3S)-3-hydroxydodec-cis-6-enoyl-CoA | peroxisome | 4.2.1.17 | HADHA and EHHADH and ECI1 and ECI2 | 9920399, 10407780, 7923814, 9568246
3-hydroxyacyl-CoA dehydrogenase ((3S)-3-hydroxydodec-cis-6-enoyl-CoA) | (3S)-3-hydroxydodec-cis-6-enoyl-CoA + NAD+ -> 3-oxolaur-6-cis-enoyl-CoA + H+ + NADH | peroxisome | 1.1.1.35, 1.1.1.211 | ACAA1 and EHHADH and HSD17B4 | -
acetyl-CoA C-acyltransferase (3-oxolaur-6-cis-enoyl-CoA) | 3-oxolaur-6-cis-enoyl-CoA + CoA -> 4-cis-decenoyl-CoA + acetyl-CoA | peroxisome | 2.3.1.16 | ACAA1 and MYO5B | 7923814, 9920399, 10407780, 9568246
acyl-CoA oxidase (4-cis-decenoyl-CoA) | 4-cis-decenoyl-CoA -> 2 H+ + 2-trans-4-cis-decadienoyl-CoA | peroxisome | 1.3.3.6 | ACOX3 or ACOX1 | 8973539, 10407780, 11356167
Delta(3)-Delta(2)-enoyl-CoA isomerase ((2E)-decenoyl-CoA) | (2E)-decenoyl-CoA <-> trans-3-decenoyl-CoA | peroxisome | 5.3.3.8 | HADHA and EHHADH and ECI1 and ECI2 | -

Genes: ACOX3, ACOX1, HADHA, EHHADH, ECI1, ECI2, ACAA1, HSD17B4, MYO5B, SCP2